Alternate Carbon and Nitrogen source, Amines and Polyamines Metabolism in an organism or community that the file does not name
Subsystem of LC1_DRAFT (liandut/iAL1080_ModelQCer), a genome-scale metabolic model of an organism or community that the file does not name. It holds 17 reactions and 15 genes.
The model file names no subsystems; reactions are grouped by the subsystem or pathway that their identifiers have in BiGG, VMH, KEGG or MetaCyc, so a group may be only a fragment of its pathway.

1. Betaine-aldehyde dehydrogenase (BETALDHy), EC 1.2.1.8
   Betaine aldehyde + H2O + Nicotinamide adenine dinucleotide phosphate → Glycine betaine + 2 H+ + Nicotinamide adenine dinucleotide phosphate - reduced  (cytosol)
   Genes: EHJ91543_1 or EHJ94867_1
   Rhea 30067, 30068; KEGG R02566; MetaNetX MNXR96238

2. Carnitine 3 dehydrogenase (CRNDH)
   L-Carnitine + Nicotinamide adenine dinucleotide → 3 dehydrocarnitine + H+ + Nicotinamide adenine dinucleotide - reduced  (cytosol)
   Genes: EHJ94526_1

3. 3 oxoacid CoA transferase  Succinyl CoA dehydrocarnitine (OCOAT4)
   3 dehydrocarnitine + Succinyl-CoA → 3 dehydrocarnitine coenzyme A + Succinate  (cytosol)
   Genes: EHJ91697_1 and EHJ91698_1

4. Glycine betaine CoA C acetyltransferase (GLYBACT1r)
   Coenzyme A + 3 dehydrocarnitine coenzyme A ⇌ Acetyl-CoA + Glycine betaine coenzyme A  (cytosol)
   Genes: EHJ93884_1 or EHJ94527_1

5. Glycine betaine CoA thioesterase (GLYBCOAT)
   Glycine betaine coenzyme A + H2O → Coenzyme A + Glycine betaine + H+  (cytosol)
   Genes: EHJ94525_1

6. Putrescine Transaminase  pyruvate (PTRCTA2)
   Putrescine + Pyruvate → 4-Aminobutanal + L-Alanine  (cytosol)
   Genes: EHJ94703_1

7. Gamma glutamyl delta amino valeric acid hydrolase (GG15DAPAH)
   Gamma glutamyl gamma delta Aminovalerate acid + H2O → 5-Aminopentanoate + L-Glutamate  (cytosol)
   Genes: EHJ93329_1 or EHJ93331_1 or EHJ94702_1

8. Gamma glutamyl cadaverine synthase (GG15DAPS)
   1,5-Diaminopentane + ATP + L-Glutamate → ADP + Gamma glutamyl cadaverine synthase + H+ + Phosphate  (cytosol)
   Genes: EHJ94701_1

9. Gamma glutamyl cadaverine oxidase (GG15DAPO)
   Gamma glutamyl cadaverine synthase + H2O + O2 → Gamma glutamyl delta Aminopentanal + Hydrogen peroxide + Ammonium  (cytosol)
   Genes: EHJ94700_1

10. Gamma glutamyl delta aminovalerate dehydrogenase (GG15DAPDxr)
   Gamma glutamyl delta Aminopentanal + H2O + Nicotinamide adenine dinucleotide ⇌ Gamma glutamyl gamma delta Aminovalerate acid + 2 H+ + Nicotinamide adenine dinucleotide - reduced  (cytosol)
   Genes: EHJ94704_1

11. Gamma glutamyl diaminopropane synthase (GGDAPS)
   1 3 Diaminopropane + ATP + L-Glutamate → ADP + Gamma glutamyl diaminopropane + H+ + Phosphate  (cytosol)
   Genes: EHJ94701_1

12. Gamma glutamyl diaminopropane oxidase (GGDAPO)
   Gamma glutamyl diaminopropane + H2O + O2 → Gamma glutamyl beta Aminopropion aldehyde + Hydrogen peroxide + Ammonium  (cytosol)

13. Gamma glutamyl beta aminopropionate dehydrogenase (GGDAPDxr)
   Gamma glutamyl beta Aminopropion aldehyde + H2O + Nicotinamide adenine dinucleotide ⇌ Gamma glutamyl gamma beta Aminopropionate + 2 H+ + Nicotinamide adenine dinucleotide - reduced  (cytosol)
   Genes: EHJ94704_1

14. Gamma glutamyl beta aminopropionic acid hydrolase (GGDAPAH)
   Gamma glutamyl gamma beta Aminopropionate + H2O → Beta-Alanine + L-Glutamate  (cytosol)
   Genes: EHJ93329_1 or EHJ93331_1 or EHJ94702_1

15. Gamma glutamyl spermidine synthase (GGSPMDS)
   ATP + L-Glutamate + Spermidine → ADP + Gamma glutamyl spermidine + H+ + Phosphate  (cytosol)

16. Gamma glutamyl spermidine oxidase (GGSPMDO)
   Gamma glutamyl spermidine + H2O + O2 → 1 3 Diaminopropane + Gamma-glutamyl-gamma-butyraldehyde + Hydrogen peroxide  (cytosol)
   Genes: EHJ94700_1

17. Gamma glutamyl gamma aminobutyric acid dehydrogenase (GGGABADxr)
   Gamma-glutamyl-gamma-butyraldehyde + H2O + Nicotinamide adenine dinucleotide ⇌ Gamma-glutamyl-gamma aminobutyric acid + 2 H+ + Nicotinamide adenine dinucleotide - reduced  (cytosol)
   Genes: EHJ94704_1